A KEGG organism pathway
Organism: Paenibacillus sp. IHB B 3084 (Prokaryotes > Bacteria > Bacilli > Paenibacillus)
The steps and any description are KEGG's general ones. This genome's genes are matched to them by orthology.

Reaction sequence 1:
(1) Phosphatidate => CDP-diacylglycerol. CTP + Phosphatidate <=> Diphosphate + CDP-diacylglycerol (R01799, EC 2.7.7.41). Catalysed by phosphatidate cytidylyltransferase: ASL14_01220, ASL14_12435.
(2) CDP-diacylglycerol => Phosphatidylserine. CDP-diacylglycerol + L-Serine <=> CMP + Phosphatidylserine (R01800, EC 2.7.8.8). Catalysed by CDP-diacylglycerol---serine O-phosphatidyltransferase: ASL14_08620, ASL14_15260.
(3) Phosphatidylserine => Phosphatidylethanolamine. Phosphatidylserine <=> Phosphatidylethanolamine + CO2 (R02055, EC 4.1.1.65). Catalysed by phosphatidylserine decarboxylase: ASL14_17645.

Further reactions:
* 1,2-Diacyl-sn-glycerol => Phosphatidate. ATP + 1,2-Diacyl-sn-glycerol <=> ADP + Phosphatidate (R02240, EC 2.7.1.107). Catalysed by diacylglycerol kinase (ATP): ASL14_07665.
* sn-Glycero-3-phosphocholine => sn-Glycerol 3-phosphate + Choline. sn-Glycero-3-phosphocholine + H2O <=> Choline + sn-Glycerol 3-phosphate (R01030, EC 3.1.4.46). Catalysed by glycerophosphoryl diester phosphodiesterase: ASL14_02500, ASL14_10210, ASL14_15185.
* sn-Glycerol 3-phosphate <=> Glycerone phosphate. sn-Glycerol 3-phosphate + NAD+ <=> Glycerone phosphate + NADH + H+ (R00842, EC 1.1.1.94). Catalysed by glycerol-3-phosphate dehydrogenase (NAD(P)+): gpsA (ASL14_23250).
* 1-Acyl-sn-glycerol 3-phosphate => Phosphatidate. Phosphatidate + CoA <=> 1-Acyl-sn-glycerol 3-phosphate + Acyl-CoA (R02241, EC 2.3.1.51). Catalysed by 1-acyl-sn-glycerol-3-phosphate acyltransferase: ASL14_23230.
* Glycerone phosphate => sn-Glycerol 1-phosphate. sn-Glycerol 1-phosphate + NAD+ <=> Glycerone phosphate + NADH + H+ (R05679, EC 1.1.1.261). Catalysed by glycerol-1-phosphate dehydrogenase [NAD(P)+]: ASL14_02675.
* sn-Glycerol 1-phosphate => Heptaprenylglyceryl phosphate. sn-Glycerol 1-phosphate + all-trans-Heptaprenyl diphosphate <=> Heptaprenylglyceryl phosphate + Diphosphate (R12699, EC 2.5.1.-). Catalysed by heptaprenylglyceryl phosphate synthase: ASL14_15190.
* Heptaprenylglycerol => Diacetylheptaprenylglycerol. Heptaprenylglycerol + 2 Acetyl-CoA <=> Diacetylheptaprenylglycerol + 2 CoA (R12701, EC 2.3.1.-). Catalysed by heptaprenylglycerol acetyltransferase: ASL14_11040.
* Glycerone phosphate => sn-Glycerol 1-phosphate. sn-Glycerol 1-phosphate + NADP+ <=> Glycerone phosphate + NADPH + H+ (R05680, EC 1.1.1.261). Catalysed by glycerol-1-phosphate dehydrogenase [NAD(P)+]: ASL14_02675.
* sn-Glycerol 3-phosphate <=> Glycerone phosphate. sn-Glycerol 3-phosphate + NADP+ <=> Glycerone phosphate + NADPH + H+ (R00844, EC 1.1.1.94). Catalysed by glycerol-3-phosphate dehydrogenase (NAD(P)+): gpsA.
* sn-Glycerol 3-phosphate <=> Glycerone phosphate. sn-Glycerol 3-phosphate + FAD <=> Glycerone phosphate + FADH2 (R00848, EC 1.1.5.3). Catalysed by glycerol-3-phosphate dehydrogenase: ASL14_13690.
* sn-Glycerol 3-phosphate => CDP-glycerol. CTP + sn-Glycerol 3-phosphate <=> Diphosphate + CDP-glycerol (R00856, EC 2.7.7.39). Catalysed by glycerol-3-phosphate cytidylyltransferase: ASL14_15125.
* sn-Glycerol 3-phosphate => 1-Acyl-sn-glycerol 3-phosphate. Acyl phosphate + sn-Glycerol 3-phosphate <=> 1-Acyl-sn-glycerol 3-phosphate + Orthophosphate (R12241, EC 2.3.1.275). Catalysed by acyl phosphate:glycerol-3-phosphate acyltransferase: ASL14_23245.
* sn-Glycero-3-phosphoethanolamine => Ethanolamine + sn-Glycerol 3-phosphate. sn-Glycero-3-phosphoethanolamine + H2O <=> Ethanolamine + sn-Glycerol 3-phosphate (R01470, EC 3.1.4.46). Catalysed by glycerophosphoryl diester phosphodiesterase: ASL14_02500, ASL14_10210, ASL14_15185.
* CDP-diacylglycerol => Phosphatidylglycerophosphate. CDP-diacylglycerol + sn-Glycerol 3-phosphate <=> CMP + Phosphatidylglycerophosphate (R01801, EC 2.7.8.5). Catalysed by CDP-diacylglycerol---glycerol-3-phosphate 3-phosphatidyltransferase: ASL14_01040.
* Phosphatidylglycerophosphate => Phosphatidylglycerol. Phosphatidylglycerophosphate + H2O <=> Phosphatidylglycerol + Orthophosphate (R02029, EC 3.1.3.27). Catalysed by phosphatidylglycerophosphatase: ASL14_21085.
* Phosphatidylglycerol => Cardiolipin. 2 Phosphatidylglycerol <=> Cardiolipin + Glycerol (R07390, EC 2.7.8.-). Catalysed by cardiolipin synthase A/B: ASL14_05685, ASL14_14370, ASL14_14375.

Name of this pathway: Glycerophospholipid metabolism - Paenibacillus sp. IHB B 3084
KEGG pathway paih00564
Class: Metabolism > Lipid metabolism

Modules complete in this genome:
* Phosphatidylethanolamine (PE) biosynthesis, PA => PS => PE (M00093)
